Organism: Homo sapiens
Category: Metabolic

Steps:
1. NADH + Dihydroxyacetone phosphate + Hydrogen Ion => NAD + Glycerol 3-phosphate; catalyst: Glycerol-3-phosphate dehydrogenase [NAD(+)], cytoplasmic (GPD1)
2. Anteisoheneicosanoyl-CoA + Glycerol 3-phosphate => Coenzyme A + LPA(a-21:0/0:0); catalyst: Glycerol-3-phosphate acyltransferase 1, mitochondrial (GPAM)
3. Isododecanoyl-CoA + LPA(a-21:0/0:0) => Coenzyme A + PA(a-21:0/i-12:0); catalyst: 1-acyl-sn-glycerol-3-phosphate acyltransferase alpha (AGPAT1)
4. Water + PA(a-21:0/i-12:0) => DG(a-21:0/i-12:0/0:0) + Phosphate; catalyst: Phosphatidate phosphatase LPIN1 (LPIN1)
5. Eicosanoyl-CoA + DG(a-21:0/i-12:0/0:0) => Coenzyme A + TG(a-21:0/i-12:0/20:0); catalyst: Diacylglycerol O-acyltransferase 1 (DGAT1)

Linked pathways:
Glycolysis via Dihydroxyacetone phosphate

Proteins:
Glycerol-3-phosphate acyltransferase 1, mitochondrial (GPAM, Q9HCL2); Glycerol-3-phosphate dehydrogenase [NAD(+)], cytoplasmic (GPD1, P21695); 1-acyl-sn-glycerol-3-phosphate acyltransferase alpha (AGPAT1, Q99943); Diacylglycerol O-acyltransferase 1 (DGAT1, O75907); Phosphatidate phosphatase LPIN1 (LPIN1, Q14693)

Metabolites:
Anteisoheneicosanoyl-CoA; Coenzyme A; DG(a-21:0/i-12:0/0:0); Dihydroxyacetone phosphate; Eicosanoyl-CoA; Glycerol 3-phosphate; Hydrogen Ion; Isododecanoyl-CoA; LPA(a-21:0/0:0); NAD; NADH; PA(a-21:0/i-12:0); Phosphate; TG(a-21:0/i-12:0/20:0); Water

Description:
A triglyceride (TG, triacylglycerol, TAG, or triacylglyceride) is an ester derived from glycerol and three fatty acids. Triglycerides are the main constituents of body fat in humans and other animals, as well as vegetable fat. They are also present in the blood to enable the bidirectional transference of adipose fat and blood glucose from the liver, and are a major component of human skin oils. (Wikipedia) De novo biosynthesis of triglycerides is also known as the phosphatidic acid pathway, and it is mainly associated with the liver and adipose tissue. All membrane-localized enzymes are coloured dark green in the image. First, dihydroxyacetone phosphate (or glycerone phosphate) from glycolysis is used by the cytosolic enzyme glycerol-3-phosphate dehydrogenase [NAD(+)] to synthesize sn-glycerol 3-phosphate. Second, the mitochondrial outer membrane enzyme glycerol-3-phosphate acyltransferase esterifies an acyl-group to the sn-1 position of sn-glycerol 3-phosphate to form 1-acyl-sn-glycerol 3-phosphate (lysophosphatidic acid or LPA). The next three steps are localized to the endoplasmic reticulum membrane. The enzyme 1-acyl-sn-glycerol-3-phosphate acyltransferase converts LPA into phosphatidic acid (1,2-diacyl-sn-glycerol 3-phosphate) by esterifying an acyl-group to the sn-2 position of the glycerol backbone. Next, magnesium-dependent phosphatidate phosphatase catalyzes the conversion of phosphatidic acid into diacylglycerol. Last, the enzyme diacylglycerol O-acyltransferase synthesizes triacylglycerol from diacylglycerol and a fatty acyl-CoA.

References:
PMID 18238778, PMID 21873652, PMID 16214399, PMID 8944226, PMID 24549054, PMID 7772607, PMID 14702039, PMID 17974005

Pathway: De Novo Triacylglycerol Biosynthesis TG(a-21:0/i-12:0/20:0) (SMP0038396, PW039300)